Fatty acid synthesis in Bacillus subtilis subsp. subtilis str. 168
Subsystem of xh1_transposed_filled_constrained (YahyaFarooqi/AntiGEM), a genome-scale metabolic model of Bacillus subtilis subsp. subtilis str. 168. It holds 7 reactions and 9 genes.
The model file names no subsystems; reactions are grouped by the subsystem or pathway that their identifiers have in BiGG, VMH, KEGG or MetaCyc, so a group may be only a fragment of its pathway.

1. B-ketoacyl synthetase (Iso-C14:0) (KAS1), EC 2.3.1.41
   14 H+ + Isobutyryl-CoA + 5 Malonyl CoA + 10 NADPH → 5 CO2 + 6 CoA + Fatty acid (Iso-C14:0) + 4 H2O + 10 NADP+  (cytosol)
   Genes: (fabD [BSU15900] and fabF [BSU11340] and fabG [BSU15910] and fabHA [BSU11330] and fabI [BSU11720] and ycsD [BSU04030]) or (fabD [BSU15900] and fabF [BSU11340] and fabG [BSU15910] and fabHB [BSU10170] and fabL [BSU08650] and fabZ [BSU36370])
   MetaNetX MNXR100907

2. B-ketoacyl synthetase (octadecanoate) (KAS13), EC 2.3.1.41
   Acetyl-CoA + 23 H+ + 8 Malonyl CoA + 16 NADPH → 8 CO2 + 9 CoA + 7 H2O + 16 NADP+ + Octadecanoate (n-C18:0)  (cytosol)
   Genes: (fabD [BSU15900] and fabF [BSU11340] and fabG [BSU15910] and fabHA [BSU11330] and fabI [BSU11720] and ycsD [BSU04030]) or (fabD [BSU15900] and fabF [BSU11340] and fabG [BSU15910] and fabHB [BSU10170] and fabL [BSU08650] and fabZ [BSU36370])
   MetaNetX MNXR100911

3. B-ketoacyl synthetase (Iso-C15:0) (KAS3), EC 2.3.1.41
   14 H+ + Isovaleryl-CoA + 5 Malonyl CoA + 10 NADPH → 5 CO2 + 6 CoA + Fatty acid (Iso-C15:0) + 4 H2O + 10 NADP+  (cytosol)
   Genes: (fabD [BSU15900] and fabF [BSU11340] and fabG [BSU15910] and fabHB [BSU10170] and fabL [BSU08650] and fabZ [BSU36370]) or (fabD [BSU15900] and fabF [BSU11340] and fabG [BSU15910] and fabHA [BSU11330] and fabI [BSU11720] and ycsD [BSU04030])
   MetaNetX MNXR100919

4. B-ketoacyl synthetase (Anteiso-C15:0) (KAS4), EC 2.3.1.41
   2-Methylbutanoyl-CoA + 14 H+ + 5 Malonyl CoA + 10 NADPH → 5 CO2 + 6 CoA + Fatty acid (Anteiso-C15:0) + 4 H2O + 10 NADP+  (cytosol)
   Genes: (fabD [BSU15900] and fabF [BSU11340] and fabG [BSU15910] and fabHA [BSU11330] and fabI [BSU11720] and ycsD [BSU04030]) or (fabD [BSU15900] and fabF [BSU11340] and fabG [BSU15910] and fabHB [BSU10170] and fabL [BSU08650] and fabZ [BSU36370])
   MetaNetX MNXR100920

5. B-ketoacyl synthetase (Iso-C16:0) (KAS6), EC 2.3.1.41
   17 H+ + Isobutyryl-CoA + 6 Malonyl CoA + 12 NADPH → 6 CO2 + 7 CoA + Fatty acid (iso-C16:0) + 5 H2O + 12 NADP+  (cytosol)
   Genes: (fabD [BSU15900] and fabF [BSU11340] and fabG [BSU15910] and fabHA [BSU11330] and fabI [BSU11720] and ycsD [BSU04030]) or (fabD [BSU15900] and fabF [BSU11340] and fabG [BSU15910] and fabHB [BSU10170] and fabL [BSU08650] and fabZ [BSU36370])
   MetaNetX MNXR100922

6. B-ketoacyl synthetase (Iso-C17:0) (KAS11), EC 2.3.1.41
   17 H+ + Isovaleryl-CoA + 6 Malonyl CoA + 12 NADPH → 6 CO2 + 7 CoA + Fatty acid (Iso-C17:0) + 5 H2O + 12 NADP+  (cytosol)
   Genes: (fabD [BSU15900] and fabF [BSU11340] and fabG [BSU15910] and fabHA [BSU11330] and fabI [BSU11720] and ycsD [BSU04030]) or (fabD [BSU15900] and fabF [BSU11340] and fabG [BSU15910] and fabHB [BSU10170] and fabL [BSU08650] and fabZ [BSU36370])
   MetaNetX MNXR100909

7. B-ketoacyl synthetase (Anteiso-C17:0) (KAS12), EC 2.3.1.41
   2-Methylbutanoyl-CoA + 17 H+ + 6 Malonyl CoA + 12 NADPH → 6 CO2 + 7 CoA + Fatty acid (Anteiso-C17:0) + 5 H2O + 12 NADP+  (cytosol)
   Genes: (fabD [BSU15900] and fabF [BSU11340] and fabG [BSU15910] and fabI [BSU11720] and ycsD [BSU04030]) or (fabD [BSU15900] and fabF [BSU11340] and fabG [BSU15910] and fabHB [BSU10170] and fabL [BSU08650] and fabZ [BSU36370])
   MetaNetX MNXR100910

Genes: fabD, fabF, fabG, fabHA, fabI, ycsD, fabHB, fabL, fabZ